S-Adenosyl-L-Methionine Biosynthesis (SMP0448898)

Organism: Escherichia coli O127:H6 str. E2348/69
Category: Metabolite Pathway / Metabolic
Propagated by homology from SMP0000857

Description
S-adenosyl-L-methionine biosynthesis(SAM) is synthesized in the cytosol of the cell from L-methionine and ATP. This reaction is catalyzed by methionine adenosyltransferase. L methione is taken up from the environment through a complex reaction coupled transport and then proceeds too synthesize the s adenosylmethionine through a adenosylmethionine synthase. S-adenosylmethionine then interacts with a hydrogen ion through an adenosylmethionine decarboxylase resulting in a carbon dioxide and a S-adenosyl 3-methioninamine. This compound interacts with a putrescine through a spermidine synthase resulting in a spermidine, a hydrogen ion and a S-methyl-5'-thioadenosine. The latter compound is degraded by interacting with a water molecule through a 5' methylthioadenosine nucleosidase resulting in an adenine and a S-methylthioribose which is then release into the environment

References
PMID 3316212, PMID 8202364, PMID 9278503, PMID 2666401, PMID 3526348, PMID 9524204, PMID 8941345, PMID 2157212, PMID 8077207, PMID 9097039, PMID 6094561, PMID 8231813, PMID 16738553, PMID 7904973, PMID 12169620, PMID 1459951